Pathway: Carotenoid biosynthesis - Mycobacterium tuberculosis Haarlem/NITR202
KEGG pathway mtuh00906
Organism: Mycobacterium tuberculosis Haarlem/NITR202 (Prokaryotes > Bacteria > Actinomycetota > Mycobacterium)
Derived from the reference map by orthology, which does not show that the pathway is active here.
Class: Metabolism > Metabolism of terpenoids and polyketides

Reactions
- Geranylgeranyl diphosphate => Prephytoene diphosphate. 2 Geranylgeranyl diphosphate <=> Diphosphate + Prephytoene diphosphate (R02065, EC 2.5.1.32). Catalysed by 15-cis-phytoene synthase: I917_23870.
- Prephytoene diphosphate => 15-cis-Phytoene. Prephytoene diphosphate <=> Diphosphate + 15-cis-Phytoene (R04218, EC 2.5.1.32). Catalysed by 15-cis-phytoene synthase: I917_23870.
- Prephytoene diphosphate => 15-cis-Phytoene. Prephytoene diphosphate <=> all-trans-Phytoene + Diphosphate (R07270, EC 2.5.1.32). Catalysed by 15-cis-phytoene synthase: I917_23870.
